Arginine and proline metabolism in Geobacter sulfurreducens PCA
Subsystem of Geobacter sulfurreducens PCA (Dengtongchu/Genome-metabolic-model), a genome-scale metabolic model of Geobacter sulfurreducens PCA. It holds 22 reactions and 20 genes.
The model file names no subsystems; reactions are grouped by the subsystem or pathway that their identifiers have in BiGG, VMH, KEGG or MetaCyc, so a group may be only a fragment of its pathway.

reaction | equation | compartment | EC | gene rule | PMID
Acetylornithine deacetylase | N2-Acetyl-L-ornithine + H2O => Acetate + Ornithine | cytosol | 3.5.1.14, 3.5.1.16 | - | -
Ornithine carbamoyltransferase | Carbamoyl phosphate + Ornithine <=> L-Citrulline + H+ + Phosphate | cytosol | 2.1.3.3 | AAR33487_1 | -
Argininosuccinate synthase | L-Aspartate + ATP + L-Citrulline => AMP + N(omega)-(L-Arginino)succinate + H+ + Diphosphate | cytosol | 6.3.4.5 | AAR33488_1 | -
Argininosuccinate lyase | N(omega)-(L-Arginino)succinate <=> L-Arginine + Fumarate | cytosol | 4.3.2.1 | AAR33491_1 | -
Arginine decarboxylase | L-Arginine + H+ => Agmatine + CO2 | cytosol | 4.1.1.19 | AAR35910_1 | -
Acetylornithine transaminase | N2-Acetyl-L-ornithine + 2-Oxoglutarate <=> N-Acetyl-L-glutamate 5-semialdehyde + L-Glutamate | cytosol | 2.6.1.11 | AAR33486_1 | -
N-acetyl-g-glutamyl-phosphate reductase | N-Acetyl-L-glutamate 5-semialdehyde + NADP+ + Phosphate <=> N-Acetyl-L-glutamyl 5-phosphate + H+ + NADPH | cytosol | 1.2.1.38 | AAR36266_1 | -
N-acetylglutamate synthase | Acetyl-CoA + L-Glutamate => N-Acetyl-L-glutamate + CoA + H+ | cytosol | 2.3.1.1 | AAR35437_1 | -
Acetylglutamate kinase | N-Acetyl-L-glutamate + ATP => N-Acetyl-L-glutamyl 5-phosphate + ADP | cytosol | 2.7.2.8 | AAR33485_1 | -
Glutamate 5-kinase | ATP + L-Glutamate => ADP + L-Glutamate 5-phosphate | cytosol | 2.7.2.11 | AAR36603_1 | -
Glutamate-5-semialdehyde dehydrogenase | L-Glutamate 5-phosphate + H+ + NADPH => L-Glutamate 5-semialdehyde + NADP+ + Phosphate | cytosol | 1.2.1.41 | AAR36602_1 | -
Adenosylmethionine decarboxylase | S-Adenosyl-L-methionine + H+ => S-Adenosylmethioninamine + CO2 | cytosol | 4.1.1.50 | - | -
Spermidine synthase | S-Adenosylmethioninamine + Putrescine => 5-Methylthioadenosine + H+ + Spermidine | cytosol | 2.5.1.16 | AAR35875_1 | -
5  methylthioadenosine phosphorylase | 5-Methylthioadenosine + Phosphate => 5-Methylthio-5-deoxy-D-ribose 1-phosphate + Adenine | cytosol | 2.4.2.28 | AAR34438_1 | -
5-methylthioribose-1-phosphate isomerase | 5-Methylthio-5-deoxy-D-ribose 1-phosphate <=> 5-Methylthio-5-deoxy-D-ribulose 1-phosphate | cytosol | 5.3.1.23 | AAR36769_1 | -
Aminopeptidase (pro-gly) | H2O + L-Prolinylglycine => Glycine + L-Proline | cytosol | - | AAR33637_1 or AAR33665_1 | -
Carbamoyl-phosphate synthase (glutamine-hydrolysing) | 2 ATP + L-Glutamine + H2O + Bicarbonate => 2 ADP + Carbamoyl phosphate + L-Glutamate + 2 H+ + Phosphate | cytosol | 6.3.5.5 | AAR34649_1 or (AAR34649_1 and AAR34652_1) | -
L hydroxyproline reductase  NADP | L 1 Pyrroline 3 hydroxy 5 carboxylate + 2 H+ + NADPH <=> Trans 4 Hydroxy L proline + NADP+ | cytosol | 1.5.1.12, 1.5.1.2 | - | -
1-pyrroline-5-carboxylate dehydrogenase | 1-Pyrroline-5-carboxylate + 2 H2O + NAD+ => L-Glutamate + H+ + NADH | cytosol | 1.2.1.88, 1.5.1.12 | AAR36785_1 | -
Pyrroline-5-carboxylate reductase | 1-Pyrroline-5-carboxylate + 2 H+ + NADPH => NADP+ + L-Proline | cytosol | 1.5.1.2 | AAR35914_1 | -
L-1-pyrroline-3-hydroxy-5-carboxylate dehydrogenase | L 1 Pyrroline 3 hydroxy 5 carboxylate + 2 H2O + NAD+ => L erythro 4 Hydroxyglutamate + H+ + NADH | cytosol | 1.2.1.88, 1.5.1.12 | - | -
L erythro 4 Hydroxyglutamate2 oxoglutarate aminotransferase | 2-Oxoglutarate + L erythro 4 Hydroxyglutamate => 4 Hydroxy 2 oxoglutarate + L-Glutamate | cytosol | 2.6.1.23 | AAR34618_1 | -